# Cardiolipin Biosynthesis CL(12:0/14:1(9Z)/20:1(13Z)/24:1(9Z)) (PW006778)

Organism: Saccharomyces cerevisiae S288C
Source: YMDB

## Proteins
Probable 1-acyl-sn-glycerol-3-phosphate acyltransferase (SLC1, YDL052C, P33333); Glycerol-3-phosphate O-acyltransferase 1 (GPT1, YBL011W, P32784); Glycerol-3-phosphate O-acyltransferase 2 (GPT2, YKR067W, P36148); Lysophospholipid acyltransferase (ALE1, YOR175C, Q08548); CDP-diacylglycerol--glycerol-3-phosphate 3-phosphatidyltransferase (PGS1, YCL004W, P25578); Phosphatidate cytidylyltransferase (CDS1, YBR029C, P38221); Cardiolipin synthase (CRD1, YDL142C, Q07560); Lipase 5 (TGL5, YOR081C, Q12043); Lipase 4 (TGL4, YKR089C, P36165); Phosphatidylglycerophosphatase GEP4, mitochondrial (GEP4, YHR100C, P38812); Taz1p (N1NWI7); Cld1p (N1P9W4); Mitochondrial distribution and morphology protein 35 (MDM35, YKL053C-A, O60200); Mitochondrial distribution and morphology protein 10 (MDM10, YAL010C, P18409); Maintenance of mitochondrial morphology protein 1 (MMM1, YLL006W, P41800); Mitochondrial distribution and morphology protein 34 (MDM34, YGL219C, P53083); Phosphatidate cytidylyltransferase, mitochondrial (TAM41, YGR046W, P53230); Protein UPS1, mitochondrial (UPS1, YLR193C, Q05776); Lysophosphatidic acid:oleoyl-CoA acyltransferase 1 (LOA1, YPR139C, Q06508); Mitochondrial distribution and morphology protein 12 (MDM12, YOL009C, Q92328)

## Metabolites
Coenzyme A; Glycerol 3-phosphate; Pyrophosphate; LPA(16:0/0:0); Cytidine triphosphate; Palmityl-CoA; Dihydroxyacetone phosphate; Cytidine monophosphate; NADPH; NADP; hexadec-2-enoyl-CoA; palmitoyl-CoA; hydron; water; phosphate; PA(16:0/16:1(9Z)); CL(12:0/14:1(9Z)/20:1(13Z)/24:1(9Z)); 1-MLCL(0:0/12:0/14:1(9Z)/20:1(13Z)); 2-MLCL(16:0/16:0/16:0/0:0); CDP-DG(12:0/14:1(9Z)); CDP-DG(20:1(13Z)/24:1(9Z)); PA(12:0/14:1(9Z)); PGP(16:0/16:0); PG(16:0/16:0); Glycerone phosphate

## Reactions of these enzymes among the pathway's metabolites
1. PA(12:0/14:1(9Z)) + Hydrogen Ion + Cytidine triphosphate => Pyrophosphate + CDP-DG(12:0/14:1(9Z)); enzyme: Phosphatidate cytidylyltransferase (CDS1), Phosphatidate cytidylyltransferase, mitochondrial (TAM41)
2. CDP-DG(12:0/14:1(9Z)) + Glycerol 3-phosphate => PGP(16:0/16:0) + Hydrogen Ion + Cytidine monophosphate; enzyme: CDP-diacylglycerol--glycerol-3-phosphate 3-phosphatidyltransferase (PGS1)
3. PGP(16:0/16:0) + water => phosphate + PG(16:0/16:0); enzyme: Phosphatidylglycerophosphatase GEP4, mitochondrial (GEP4)
4. PG(16:0/16:0) + CDP-DG(20:1(13Z)/24:1(9Z)) => Cytidine monophosphate + Hydrogen Ion + CL(12:0/14:1(9Z)/20:1(13Z)/24:1(9Z)); enzyme: Cardiolipin synthase (CRD1)
5. CL(12:0/14:1(9Z)/20:1(13Z)/24:1(9Z)) => 1-MLCL(0:0/12:0/14:1(9Z)/20:1(13Z)); enzyme: Cld1p (N1P9W4)
6. 2-MLCL(16:0/16:0/16:0/0:0) => CL(12:0/14:1(9Z)/20:1(13Z)/24:1(9Z)); enzyme: Taz1p (N1NWI7)